Organism: Rattus norvegicus
Category: Metabolic

Description
A triglyceride (TG, triacylglycerol, TAG, or triacylglyceride) is an ester derived from glycerol and three fatty acids. Triglycerides are the main constituents of body fat in humans and other animals, as well as vegetable fat. They are also present in the blood to enable the bidirectional transference of adipose fat and blood glucose from the liver, and are a major component of human skin oils (Wikipedia). De novo biosynthesis of triglycerides is also known as the phosphatidic acid pathway, and it is mainly associated with the liver and adipose tissue. All membrane-localized enzymes are coloured dark green in the image. First, dihydroxyacetone phosphate (or glycerone phosphate) from glycolysis is used by the cytosolic enzyme glycerol-3-phosphate dehydrogenase [NAD(+)] to synthesize sn-glycerol 3-phosphate. Second, the mitochondrial outer membrane enzyme glycerol-3-phosphate acyltransferase esterifies an acyl-group to the sn-1 position of sn-glycerol 3-phosphate to form 1-acyl-sn-glycerol 3-phosphate (lysophosphatidic acid or LPA). The next three steps are localized to the endoplasmic reticulum membrane. The enzyme 1-acyl-sn-glycerol-3-phosphate acyltransferase converts LPA into phosphatidic acid (1,2-diacyl-sn-glycerol 3-phosphate) by esterifying an acyl-group to the sn-2 position of the glycerol backbone. Next, magnesium-dependent phosphatidate phosphatase catalyzes the conversion of phosphatidic acid into diacylglycerol. Last, the enzyme diacylglycerol O-acyltransferase synthesizes triacylglycerol from diacylglycerol and a fatty acyl-CoA.

Proteins
Glycerol-3-phosphate dehydrogenase [NAD(+)] (Gpd1l, D3ZAP9); Glycerol-3-phosphate acyltransferase 2, mitochondrial (Gpat2, D3ZI76); 1-acylglycerol-3-phosphate O-acyltransferase 1; Lipin 2; Diacylglycerol O-acyltransferase 1 (Dgat1, Q9ERM3)

Metabolites
Coenzyme A; DG(18:1(9Z)/20:0/0:0); Dihydroxyacetone phosphate; Eicosanoyl-CoA; Glycerol 3-phosphate; Hydrogen Ion; LPA(18:1(9Z)/0:0); Meadoyl-CoA; NAD; NADH; Oleoyl-CoA; PA(18:1(9Z)/20:0); Phosphate; TG(18:1(9Z)/20:0/20:3(5Z,8Z,11Z)); Water

Steps
1. NADH + Dihydroxyacetone phosphate + Hydrogen Ion => NAD + Glycerol 3-phosphate; catalyst: Glycerol-3-phosphate dehydrogenase [NAD(+)], cytoplasmic (Gpd1l)
2. Oleoyl-CoA + Glycerol 3-phosphate => Coenzyme A + LPA(18:1(9Z)/0:0); catalyst: Glycerol-3-phosphate acyltransferase 2, mitochondrial (Gpat2)
3. Transport: LPA(18:1(9Z)/0:0) [Mitochondrial Outer Membrane] => LPA(18:1(9Z)/0:0) [Endoplasmic Reticulum Membrane]
4. Eicosanoyl-CoA + LPA(18:1(9Z)/0:0) => Coenzyme A + PA(18:1(9Z)/20:0); catalyst: 1-acylglycerol-3-phosphate O-acyltransferase 1
5. Water + PA(18:1(9Z)/20:0) => DG(18:1(9Z)/20:0/0:0) + Phosphate; catalyst: Lipin 2
6. DG(18:1(9Z)/20:0/0:0) + Meadoyl-CoA => Coenzyme A + TG(18:1(9Z)/20:0/20:3(5Z,8Z,11Z)); catalyst: Diacylglycerol O-acyltransferase (Dgat1)

Linked pathways
Glycolysis via Dihydroxyacetone phosphate

Pathway: De Novo Triacylglycerol Biosynthesis TG(18:1(9Z)/20:0/20:3(5Z,8Z,11Z)) (SMP0090501, PW091521)